One subsystem of Vo2023 - M. maripaludis S2 constraint-based metabolic model (zoey-rw/soil_microbe_GEMs), a genome-scale metabolic model of an organism or community that the file does not name: 6 reactions and 4 genes.

reaction | equation | compartment | EC | gene rule | PMID
Acetyl-CoA:D-glucosamine-1-phosphate N-acetyltransferase | D-Glucosamine1-phosphate + Acetyl-CoA → H+ + N-Acetyl-D-glucosamine1-phosphate + CoA | unknownCompartment1 | 2.3.1.157, 2.3.1.4 | MMP1076 and MMP1076 | -
UTP:N-acetyl-alpha-D-glucosamine-1-phosphate uridylyltransferase | N-Acetyl-D-glucosamine1-phosphate + UTP ⇌ PPi + UDP-N-acetylglucosamine | unknownCompartment1 | 2.7.7.23 | MMP1076 and MMP1076 | -
UDP-N-acetylglucosamine-N-acetylmuramyl-(pentapeptide)pyrophosphoryl-undecaprenol N-acetylglucosamine transferase | UDP-N-acetylglucosamine + Undecaprenyl-diphospho-N-acetylmuramoyl-L-alanyl-D-glutamyl-meso-2-6-diaminopimeloyl-D-alanyl-D-alanine → UDP + Undecaprenyl-diphospho-N-acetylmuramoyl--N-acetylglucosamine-L-ala-D-glu-meso-2-6-diaminopimeloyl-D-ala-D-ala | unknownCompartment1 | 2.4.1.227 | MMP0403 | -
Undecaprenyl-diphospho-N-acetylmuramoyl-(N-acetylglucosamine)- | ATP + NH3 + Undecaprenyl-diphospho-N-acetylmuramoyl--N-acetylglucosamine-L-ala-D-glu-meso-2-6-diaminopimeloyl-D-ala-D-ala → H+ + Phosphate + ADP + Undecaprenyl-diphospho-N-acetylmuramoyl-(N-acetylglucosamine)-L-alanyl-D-glutaminyl-meso-2,6-diaminopimeloyl-D-alanyl-D-alanine | unknownCompartment1 | 6.3.1.2 | MMP1206 | -
Undecaprenyl-diphospho-N-acetylmuramoyl-(N-acetylglucosamine)- | ATP + NH3 + Undecaprenyl-diphospho-N-acetylmuramoyl-(N-acetylglucosamine)-L-alanyl-gamma-D-glutamyl-L-lysyl-D-alanyl-D-alanine → H+ + Phosphate + ADP + Undecaprenyl-diphospho-N-acetylmuramoyl-(N-acetylglucosamine)-L-alanyl-D-isoglutaminyl-L-lysyl-D-alanyl-D-alanine | unknownCompartment1 | 6.3.5.- | MMP1206 | -
UDPMurAc(oyl-L-Ala-D-gamma-Glu-L-Lys-D-Ala-D-Ala):undecaprenyl- | Undecaprenylphosphate + UDP-N-acetylmuramoyl-L-alanyl-D-glutamyl-6-carboxy-L-lysyl-D-alanyl- D-alanine → UMP + Undecaprenyl-diphospho-N-acetylmuramoyl-L-alanyl-D-glutamyl-meso-2-6-diaminopimeloyl-D-alanyl-D-alanine | unknownCompartment1 | 2.7.8.13 | MMP1423 | -

Genes: MMP1076, MMP1206, MMP0403, MMP1423

Subsystem: Peptidoglycan Biosynthesis